Model Exported from COBRA Toolbox (hongzhonglu/yeast_GEM_multi_omics_analysis): Glycolysis / gluconeogenesis
Organism: Saccharomyces cerevisiae S288C
32 reactions and 43 genes.

- acetaldehyde + H+ + NADH -> ethanol + NAD in the cytoplasm. mitochondrial alcohol dehydrogenase, encoded by ADH4 [YGL256W] or ADH3 [YMR083W].
- acetaldehyde + H2O + NAD -> acetate + 2 H+ + NADH in the cytoplasm. aldehyde dehydrogenase (acetylaldehyde, NAD), encoded by ALD4 [YOR374W].
- D-fructose 1-phosphate <-> D-glyceraldehyde + dihydroxyacetone phosphate in the cytoplasm. D-fructose 1-phosphate D-glyceraldehyde-3-phosphate-lyase, encoded by FBA1 [YKL060C].
- D-fructose 1,6-bisphosphate <-> dihydroxyacetone phosphate + glyceraldehyde 3-phosphate in the cytoplasm. fructose-bisphosphate aldolase, encoded by FBA1 [YKL060C].
- sedoheptulose 1,7-bisphosphate <-> D-erythrose 4-phosphate + dihydroxyacetone phosphate in the cytoplasm. sedoheptulose 1,7-bisphosphate D-glyceraldehyde-3-phosphate-lyase, encoded by FBA1 [YKL060C].
- dihydroxyacetone phosphate <-> glyceraldehyde 3-phosphate in the cytoplasm. triose-phosphate isomerase, encoded by TPI1 [YDR050C].
- glyceraldehyde 3-phosphate + NAD + phosphate <-> 1,3-bisphospho-D-glycerate + H+ + NADH in the cytoplasm. glyceraldehyde-3-phosphate dehydrogenase, encoded by TDH3 [YGR192C] or TDH1 [YJL052W] or TDH2 [YJR009C].
- 1,3-bisphospho-D-glycerate <-> 2,3-bisphospho-D-glyceric acid + H+ in the cytoplasm. diphosphoglyceromutase, encoded by GPM1 [YKL152C].
- 1,3-bisphospho-D-glycerate + ADP <-> 3-phosphonato-D-glycerate(3-) + ATP in the cytoplasm. phosphoglycerate kinase, encoded by PGK1 [YCR012W].
- 3-phosphonato-D-glycerate(3-) <-> 2-phospho-D-glyceric acid in the cytoplasm. phosphoglycerate mutase, encoded by YOR283W or GPM1 [YKL152C].
- 2-phospho-D-glyceric acid <-> H2O + phosphoenolpyruvate in the cytoplasm. enolase, encoded by ERR2 [YPL281C] or ENO1 [YGR254W] or ENO2 [YHR174W] or ERR3 [YMR323W] or ERR1 [YOR393W].
- ADP + H+ + phosphoenolpyruvate -> ATP + pyruvate in the cytoplasm. pyruvate kinase, encoded by CDC19 [YAL038W] or PYK2 [YOR347C].
- H+ + pyruvate -> acetaldehyde + carbon dioxide in the cytoplasm. pyruvate decarboxylase, encoded by PDC6 [YGR087C] or PDC1 [YLR044C] or PDC5 [YLR134W].
- acetaldehyde + H2O + NADP(+) -> acetate + 2 H+ + NADPH in the cytoplasm. aldehyde dehydrogenase (acetaldehyde, NADP), encoded by ALD6 [YPL061W].
- acetaldehyde + H+ + pyruvate -> (R)-acetoin + carbon dioxide in the cytoplasm. pyruvate decarboxylase (acetoin-forming), encoded by PDC6 [YGR087C] or PDC1 [YLR044C] or PDC5 [YLR134W].
- acetaldehyde + H+ + NADH -> ethanol + NAD in the cytoplasm. alcohol dehydrogenase, (acetaldehyde to ethanol), encoded by ADH5 [YBR145W] or ADH1 [YOL086C].
- acetaldehyde + H2O + NAD -> acetate + 2 H+ + NADH in the cytoplasm. acetaldehyde dehydrogenase, encoded by HFD1 [YMR110C] or ALD2 [YMR170C] or ALD5 [YER073W] or ALD4 [YOR374W]. MetaNetX ID curated (PR #220) | KEGG ID curated (PR #220) | model.S(601,851) curated (PR #222)
- ATP + D-fructose -> ADP + D-fructose 6-phosphate + H+ in the cytoplasm. hexokinase (D-fructose:ATP), encoded by NGK1 [YLR446W] or HXK1 [YFR053C] or HXK2 [YGL253W].
- D-glucose 6-phosphate <-> D-fructose 6-phosphate in the cytoplasm. glucose-6-phosphate isomerase, encoded by PGI1 [YBR196C]. alternative MetaNetX ID MNXR130328 (PR #220)
- ATP + D-fructose 6-phosphate -> ADP + D-fructose 1,6-bisphosphate + H+ in the cytoplasm. phosphofructokinase, encoded by PFK1 [YGR240C] and PFK2 [YMR205C].
- ATP + D-glucose -> ADP + D-glucose 6-phosphate + H+ in the cytoplasm. hexokinase (D-glucose:ATP), encoded by NGK1 [YLR446W] or GLK1 [YCL040W] or HXK1 [YFR053C] or HXK2 [YGL253W] or EMI2 [YDR516C].
- ATP + D-mannose -> ADP + D-mannose 6-phosphate + H+ in the cytoplasm. hexokinase (D-mannose:ATP), encoded by NGK1 [YLR446W] or HXK1 [YFR053C] or HXK2 [YGL253W].
- ATP + oxaloacetate -> ADP + carbon dioxide + phosphoenolpyruvate in the cytoplasm. phosphoenolpyruvate carboxykinase, encoded by PCK1 [YKR097W].
- coenzyme A + NAD + pyruvate -> acetyl-CoA + carbon dioxide + NADH in the cytoplasm. pyruvate dehydrogenase, encoded by PDB1 [YBR221C] and PDA1 [YER178W] and LPD1 [YFL018C] and PDX1 [YGR193C] and LAT1 [YNL071W].
- ATP + D-fructose -> ADP + H+ + beta-D-Fructose 6-phosphate in the cytoplasm. ATP:D-fructose 6-phosphotransferase, encoded by NGK1 [YLR446W]. added after new annotation (PR #142)
- ATP + alpha-D-Glucose -> ADP + H+ + alpha-D-Glucose 6-phosphate in the cytoplasm. ATP:alpha-D-glucose 6-phosphotransferase, encoded by NGK1 [YLR446W]. added after new annotation (PR #142)
- ATP + D-Glucosamine -> ADP + alpha-D-glucosamine 6-phosphate + H+ in the cytoplasm. ATP:D-glucosamine 6-phosphotransferase, encoded by NGK1 [YLR446W]. added after new annotation (PR #142)
- ATP + beta-D-Fructose -> ADP + H+ + beta-D-Fructose 6-phosphate in the cytoplasm. ATP:D-fructose 6-phosphotransferase, encoded by NGK1 [YLR446W]. added after new annotation (PR #142)
- alpha-D-Glucose <-> beta-D-Glucose in the cytoplasm. D-glucose 1-epimerase, encoded by GAL10 [YBR019C]. New rxns from databases curation (PR #304)
- ATP + beta-D-Glucose -> ADP + H+ + beta-D-Glucose 6-phosphate in the cytoplasm. ATP:beta-D-glucose 6-phosphotransferase, encoded by NGK1 [YLR446W]. added after new annotation (PR #142)
- ATP + sedoheptulose 7-phosphate -> ADP + H+ + sedoheptulose 1,7-bisphosphate in the cytoplasm. phosphofructokinase (s7p), encoded by PFK1 [YGR240C] and PFK2 [YMR205C].
- H2O + sedoheptulose 1,7-bisphosphate -> phosphate + sedoheptulose 7-phosphate in the cytoplasm. sedoheptulose bisphosphatase, encoded by SHB17 [YKR043C]. model.S(610,855) curated (PR #222)

Genes: ADH4, ADH3, ALD6, ALD4, FBA1, GPM1, ERR2, ENO1, ENO2, ERR3, ERR1, PGI1, TDH3, TDH1, TDH2, NGK1, HXK1, HXK2, GLK1, EMI2, PCK1, PFK1, PFK2, PGK1, YOR283W, PDC6, PDC1, PDC5, PDB1, PDA1, LPD1, PDX1, LAT1, CDC19, PYK2, TPI1, ADH5, ADH1, HFD1, ALD2, ALD5, SHB17, GAL10